agita_genomic (mishakula-group/Dechloromonas_agitata_GSM): Threonine and Lysine Metabolism
Organism: an organism or community that the file does not name
13 reactions and 13 genes.
The model file names no subsystems; reactions are grouped by the subsystem or pathway that their identifiers have in BiGG, VMH, KEGG or MetaCyc, so a group may be only a fragment of its pathway.

- L-Aspartate0 [agitata_c] + ATP0 [agitata_c] + 0.01 agitata_ASPK_agitata_c upper bound [fraction_reaction] <=> 4-Phospho-L-aspartate0 [agitata_c] + ADP0 [agitata_c] + 0.01 agitata_ASPK_agitata_c lower bound [fraction_reaction]. ATP:L-aspartate 4-phosphotransferase (EC 2.7.2.4), encoded by agitata_NZ_KI912532_1_2392400_2393596.
- L-Aspartate4-semialdehyde0 [agitata_c] + NADP0 [agitata_c] + Phosphate0 [agitata_c] + 0.01 agitata_ASAD_agitata_c upper bound [fraction_reaction] <=> 4-Phospho-L-aspartate0 [agitata_c] + H+0 [agitata_c] + NADPH0 [agitata_c] + 0.01 agitata_ASAD_agitata_c lower bound [fraction_reaction]. L-Aspartate-4-semialdehyde:NADP+ oxidoreductase (phosphorylating) (EC 1.2.1.11), encoded by agitata_NZ_KI912532_1_103716_102592.
- meso-2,6-Diaminopimelate0 [agitata_c] + H+0 [agitata_c] + 0.01 agitata_DAPDC_agitata_c upper bound [fraction_reaction] => CO20 [agitata_c] + L-Lysine0 [agitata_c]. meso-2,6-diaminoheptanedioate carboxy-lyase (L-lysine-forming) (EC 4.1.1.20), encoded by agitata_NZ_KI912532_1_643218_644477.
- H+0 [agitata_c] + L-Lysine0 [agitata_c] + 0.01 agitata_LYSDC_agitata_c upper bound [fraction_reaction] => Cadaverine0 [agitata_c] + CO20 [agitata_c]. L-lysine carboxy-lyase (cadaverine-forming) (EC 4.1.1.18), encoded by agitata_NZ_KI912532_1_1497494_1499710.
- H+0 [agitata_c] + Oxaloglutarate0 [agitata_c] + 0.01 agitata_OXAGm_agitata_c upper bound [fraction_reaction] => 2-Oxoadipate0 [agitata_c] + CO20 [agitata_c]. (1R,2S)-1-hydroxybutane-1,2,4-tricarboxylate:NAD+ oxidoreductase (decarboxylating) (EC 1.1.1.87, 1.1.1.286), encoded by agitata_NZ_KI912532_1_104823_103774 or agitata_NZ_KI912532_1_2012452_2011376.
- Homoisocitrate0 [agitata_c] + NAD0 [agitata_c] + 0.01 agitata_HICITDm_agitata_c upper bound [fraction_reaction] <=> H+0 [agitata_c] + NADH0 [agitata_c] + Oxaloglutarate0 [agitata_c] + 0.01 agitata_HICITDm_agitata_c lower bound [fraction_reaction]. (1R,2S)-1-hydroxybutane-1,2,4-tricarboxylate:NAD+ oxidoreductase (decarboxylating) (EC 1.1.1.87, 1.1.1.286), encoded by agitata_NZ_KI912532_1_104823_103774 or agitata_NZ_KI912532_1_2012452_2011376.
- ATP0 [agitata_c] + L-Homoserine0 [agitata_c] + 0.01 agitata_HSK_agitata_c upper bound [fraction_reaction] => ADP0 [agitata_c] + H+0 [agitata_c] + O-Phospho-L-homoserine0 [agitata_c]. ATP:L-homoserine O-phosphotransferase (EC 2.7.1.39), encoded by agitata_NZ_KI912532_1_680099_679224.
- H2O0 [agitata_c] + O-Phospho-L-homoserine0 [agitata_c] + 0.01 agitata_THRS_agitata_c upper bound [fraction_reaction] <=> Phosphate0 [agitata_c] + L-Threonine0 [agitata_c] + 0.01 agitata_THRS_agitata_c lower bound [fraction_reaction]. O-phospho-L-homoserine phosphate-lyase (adding water;L-threonine-forming) (EC 4.2.3.1), encoded by agitata_NZ_KI912532_1_2807402_2806044.
- 2-Oxoglutarate0 [agitata_c] + N-Succinyl-L-2,6-diaminopimelate0 [agitata_c] + 0.01 agitata_SDPTA_agitata_c upper bound [fraction_reaction] <=> L-Glutamate0 [agitata_c] + N-Succinyl-L-2-amino-6-oxopimelate0 [agitata_c] + 0.01 agitata_SDPTA_agitata_c lower bound [fraction_reaction]. N-Succinyl-L-2,6-diaminoheptanedioate:2-oxoglutarate amino-transferase (EC 2.6.1.17), encoded by agitata_NZ_KI912532_1_2079638_2080795 or agitata_NZ_KI912532_1_2560438_2559278.
- Homoisocitrate0 [agitata_c] + 0.01 agitata_HACNHm_agitata_c upper bound [fraction_reaction] <=> cis-Homoaconitate0 [agitata_c] + H2O0 [agitata_c] + 0.01 agitata_HACNHm_agitata_c lower bound [fraction_reaction]. Homoisocitrate hydro-lyase (EC 4.2.1.114), no gene assigned.
- H2O0 [agitata_c] + N-Succinyl-L-2,6-diaminopimelate0 [agitata_c] + 0.01 agitata_SDPDS_agitata_c upper bound [fraction_reaction] => LL-2,6-Diaminopimelate0 [agitata_c] + Succinate0 [agitata_c]. N-Succinyl-LL-2,6-diaminoheptanedioate amidohydrolase (EC 3.5.1.18), encoded by agitata_NZ_KI912532_1_2869523_2870638.
- LL-2,6-Diaminopimelate0 [agitata_c] + 0.01 agitata_DAPE_agitata_c upper bound [fraction_reaction] <=> meso-2,6-Diaminopimelate0 [agitata_c] + 0.01 agitata_DAPE_agitata_c lower bound [fraction_reaction]. LL-2,6-Diaminoheptanedioate 2-epimerase (EC 5.1.1.7), encoded by agitata_NZ_KI912532_1_657582_656761.
- H2O0 [agitata_c] + Succinyl-CoA0 [agitata_c] + tetrahydrodipicolinate0 [agitata_c] + 0.01 agitata_THDPS_agitata_c upper bound [fraction_reaction] => CoA0 [agitata_c] + N-Succinyl-L-2-amino-6-oxopimelate0 [agitata_c]. Succinyl-CoA:2,3,4,5-tetrahydropyridine-2,6-dicarboxylate N-succinyltransferase (EC 2.3.1.117), encoded by agitata_NZ_KI912532_1_2867482_2868294.

Genes: agitata_NZ_KI912532_1_643218_644477, agitata_NZ_KI912532_1_1497494_1499710, agitata_NZ_KI912532_1_2392400_2393596, agitata_NZ_KI912532_1_2807402_2806044, agitata_NZ_KI912532_1_680099_679224, agitata_NZ_KI912532_1_104823_103774, agitata_NZ_KI912532_1_2012452_2011376, agitata_NZ_KI912532_1_103716_102592, agitata_NZ_KI912532_1_2869523_2870638, agitata_NZ_KI912532_1_657582_656761, agitata_NZ_KI912532_1_2867482_2868294, agitata_NZ_KI912532_1_2079638_2080795, agitata_NZ_KI912532_1_2560438_2559278